One subsystem of Bacillus_SEED_model (Waschina/gapseqEval), a genome-scale metabolic model of an organism or community that the file does not name: 5 reactions and 8 genes.
The model file names no subsystems; reactions are grouped by the subsystem or pathway that their identifiers have in BiGG, VMH, KEGG or MetaCyc, so a group may be only a fragment of its pathway.

- 2 Acetyl-CoA <-> CoA + Acetoacetyl-CoA in the cytosol_0. Acetyl-CoA:acetyl-CoA C-acetyltransferase (EC 2.3.1.9), encoded by 6666666.524380.peg.1100 or (6666666.524380.peg.1100 or 6666666.524380.peg.2602).
- NAD + Hexadecanol <-> NADH + H+ + Hexadecanal in the cytosol_0. Hexadecanol:NAD+ oxidoreductase (EC 1.1.1.164, 1.1.1.192), encoded by 6666666.524380.peg.3366 or 6666666.524380.peg.3365.
- NAD + 1-Alcohol <-> NADH + H+ + RCHO in the cytosol_0. primary_alcohol:NAD+ oxidoreductase (EC 1.1.1.1, 1.1.1.71), encoded by 6666666.524380.peg.2902 or 6666666.524380.peg.1987.
- (S)-3-Hydroxybutyryl-CoA <-> H2O + Crotonyl-CoA in the cytosol_0. (S)-3-Hydroxybutanoyl-CoA hydro-lyase (EC 4.2.1.-, 4.2.1.17, 4.2.1.55), encoded by 6666666.524380.peg.3068.
- Crotonyl-CoA + FADH2 -> FAD + H+ + Butyryl-CoA in the cytosol_0. Butanoyl-CoA:oxygen 2-oxidoreductase (EC 1.3.3.6, 1.3.8.1, 1.3.99.-), encoded by 6666666.524380.peg.1970.

Genes: 6666666.524380.peg.1100, 6666666.524380.peg.2602, 6666666.524380.peg.3366, 6666666.524380.peg.3365, 6666666.524380.peg.1970, 6666666.524380.peg.2902, 6666666.524380.peg.1987, 6666666.524380.peg.3068

Subsystem: Fatty Acid Degradation